One subsystem of 1033741.6 (emmamglass/ProbioticsAndWomensHealth), a genome-scale metabolic model of Microvirga massiliensis: 12 reactions and 26 genes.
The model file names no subsystems; reactions are grouped by the subsystem or pathway that their identifiers have in BiGG, VMH, KEGG or MetaCyc, so a group may be only a fragment of its pathway.
Gene identifiers with a prefix, such as cpau:EHF44_02600, appear to be sequence matches in KEGG and can belong to other species.

1. 2-Hydroxybutyrate:NAD+ oxidoreductase, EC 1.1.1.27
   2-Hydroxybutyrate + NAD <-> NADH + H+ + 2-Oxobutyrate  (cytosol)
   Genes: cpau:EHF44_02600

2. 2-Oxobutanoate formate lyase, EC 2.3.1.-, 2.3.1.54
   CoA + 2-Oxobutyrate <-> Propionyl-CoA + Formate  (cytosol)
   Genes: moc:BB934_24305

3. Propionyladenylate:Coa Propionyltransferase, EC 6.2.1.1, 6.2.1.17
   CoA + Propionyladenylate <-> AMP + H+ + Propionyl-CoA  (cytosol)
   Genes: rlt:Rleg2_3922 or tts:Ththe16_1264 or chel:AL346_08785 or tsc:TSC_c07440 or svc:STVA_40090 or mico:GDR74_03990 or azz:DEW08_02685 or mico:GDR74_02115 or tos:Theos_1269 or abf:AMK58_23185

4. Propanoate:CoA ligase (ADP-forming), EC 6.2.1.13
   Propionate + ATP + CoA <-> ADP + Phosphate + Propionyl-CoA  (cytosol)
   Genes: tprf:A3L09_04230 or tga:TGAM_1201

5. PTAALT-RXN, EC 2.3.1.-, 2.3.1.222, 2.3.1.8
   Phosphate + Propionyl-CoA <-> CoA + Propionyl phosphate  (cytosol)
   Genes: miv:C4E04_01075

6. ATP:propanoate phosphotransferase, EC 2.7.2.1, 2.7.2.15
   ATP + Propionate <-> Propionyl phosphate + ADP  (cytosol)
   Genes: acin:CBP34_17995 or miv:C4E04_01080 or achr:C2U31_11105

7. 1-Aminocyclopropane-1-Carboxylate Deaminase, EC 3.5.99.7, 4.1.99.4-
   1-Aminocyclopropane-1-carboxylate + H2O <-> NH3 + 2-Oxobutyrate  (cytosol)
   Genes: bvv:BHK69_20730

8. (2S,3R)-3-Hydroxybutane-1,2,3-tricarboxylate pyruvate-lyase, EC 4.1.3.30
   Methylisocitrate <-> Pyruvate + Succinate  (cytosol)
   Genes: boi:BLM15_05250 or psee:FRP1_14360 or ter:Tery_4268

9. ATP:propanoate adenyltransferase, EC 6.2.1.1, 6.2.1.17
   ATP + Propionate -> Propionyladenylate + PPi  (cytosol)
   Genes: rlt:Rleg2_3922 or tts:Ththe16_1264 or chel:AL346_08785 or tsc:TSC_c07440 or svc:STVA_40090 or mico:GDR74_03990 or azz:DEW08_02685 or mico:GDR74_02115 or tos:Theos_1269 or abf:AMK58_23185

10. Glycerone-Phosphate Phosphate-Lyase (Methylglyoxal-Forming), EC 4.2.3.3
   Glycerone-phosphate -> Phosphate + 2-Oxopropanal  (cytosol)
   Genes: mico:GDR74_15745

11. (S)-Methylmalonyl-Coa Carboxy-Lyase (Propanoyl-Coa-Forming), EC 4.1.1.41, 4.1.1.94, 7.2.4.3
   D-methylmalonyl-CoA + H+ -> CO2 + Propionyl-CoA  (cytosol)
   Genes: lch:Lcho_2461

12. Acetoacetyl-CoA:acetate CoA-transferase, EC 2.8.3.-, 2.8.3.8
   Acetate + Acetoacetyl-CoA <-> Acetyl-CoA + Acetoacetate  (cytosol)
   Genes: miv:C4E04_01105 or miv:C4E04_01110

Genes: moc:BB934_24305, cpau:EHF44_02600, boi:BLM15_05250, psee:FRP1_14360, ter:Tery_4268, rlt:Rleg2_3922, tts:Ththe16_1264, chel:AL346_08785, tsc:TSC_c07440, svc:STVA_40090, mico:GDR74_03990, azz:DEW08_02685, mico:GDR74_02115, tos:Theos_1269, abf:AMK58_23185, tprf:A3L09_04230, tga:TGAM_1201, mico:GDR74_15745, acin:CBP34_17995, miv:C4E04_01080, achr:C2U31_11105, lch:Lcho_2461, bvv:BHK69_20730, miv:C4E04_01105, miv:C4E04_01110, miv:C4E04_01075

Subsystem: Propanoate metabolism